37915.26 (emmamglass/ProbioticsAndWomensHealth): Metabolism of xenobiotics by cytochrome P450
Organism: Dietzia maris
20 reactions and 10 genes.
The model file names no subsystems; reactions are grouped by the subsystem or pathway that their identifiers have in BiGG, VMH, KEGG or MetaCyc, so a group may be only a fragment of its pathway.
The model names genes by KEGG entries, such as msal:DSM43276_04508. These are probably homologs, not this organism's own genes.

- Chloral hydrate + NADH + H+ <-> Trichloroethanol + H2O + NAD in the cytosol. Trichloroethanol:NAD+ oxidoreductase (EC 1.1.1.1), encoded by msal:DSM43276_04508 or toy:FO059_07865 or dpc:A6048_13960 or bpe:BP0777 or nog:GKE62_13780 or msm:MSMEG_6616 or rpb:RPB_1148 or esi:Exig_1536 or mthn:4412656_03991.
- 2,3-Epoxyaflatoxin B1 + GSH <-> Aflatoxin B1exo-8,9-epoxide-GSH in the cytosol. glutathione-S-transferase (EC 2.5.1.18), encoded by rso:RSc0992.
- 2,2-Dichlorooxirane + GSH <-> 2-(S-Glutathionyl)acetyl chloride + Cl- + H+ in the cytosol. 1,1-Dichloroethylene-Epoxide:Glutathione S-(Chloroepoxyethyl)Transferase [2-(S-Glutathionyl)Acetyl-Chloride-Forming] (EC 2.5.1.18), encoded by rso:RSc0992.
- TCE + GSH <-> DCVG + H+ + Cl- in the cytosol. Trichloroethene:Glutathione S-(1,2-Dichlorovinyl)Transferase (EC 2.5.1.18), encoded by rso:RSc0992.
- GSH + 2-(S-Glutathionyl)acetyl chloride <-> 2-(S-Glutathionyl)acetyl glutathione + H+ + Cl- in the cytosol. 2-(S-Glutathionyl)Acetyl-Chloride:Glutathione 2-(S-Glutathionyl)Acetyltransferase (EC 2.5.1.18), encoded by rso:RSc0992.
- Chloroacetyl chloride + GSH <-> S-(2-Chloroacetyl)glutathione + H+ + Cl- in the cytosol. Chloroacetyl-Chloride:Glutathione S-Chloroacetyltransferase (EC 2.5.1.18), encoded by rso:RSc0992.
- 1-Nitronaphthalene-5,6-oxide + GSH <-> 1-Nitro-5-hydroxy-6-glutathionyl-5,6-dihydronaphthalene in the cytosol. 1-Nitro-5-Hydroxy-6-Glutathionyl-5,6-Dihydronaphthalene Glutathione-Lyase (Epoxide-Forming) (EC 2.5.1.18), encoded by rso:RSc0992.
- 1-Nitronaphthalene-7,8-oxide + GSH <-> 1-Nitro-7-hydroxy-8-glutathionyl-7,8-dihydronaphthalene in the cytosol. 1-Nitro-7-Hydroxy-8-Glutathionyl-7,8-Dihydronaphthalene Glutathione-Lyase (Epoxide-Forming) (EC 2.5.1.18), encoded by rso:RSc0992.
- Bromobenzene-2,3-oxide + GSH <-> 2,3-Dihydro-2-S-glutathionyl-3-hydroxy bromobenzene in the cytosol. 2,3-Dihydro-2-S-Glutathionyl-3-Hydroxy Bromobenzene Glutathione-Lyase (Epoxide-Forming) (EC 2.5.1.18), encoded by rso:RSc0992.
- Benzo[a]pyrene-cis-7,8-dihydrodiol + GSH <-> 7,8-Dihydro-7-hydroxy-8-S-glutathionyl-benzo[a]pyrene + H2O in the cytosol. 7,8-dihydro-7-hydroxy-8-S-glutathionyl-benzo[a]pyrene hydrolase (EC 2.5.1.18), encoded by rso:RSc0992.
- (1S,2R)-Naphthalene epoxide + GSH <-> (1S)-Hydroxy-(2S)-glutathionyl-1,2-dihydronaphthalene in the cytosol. (1S)-Hydroxy-(2S)-Glutathionyl-1,2-Dihydronaphthalene Glutathione-Lyase (Epoxide-Forming) (EC 2.5.1.18), encoded by rso:RSc0992.
- 2,2-Dichloroacetaldehyde + GSH <-> S-(2,2-Dichloro-1-hydroxy)ethyl glutathione in the cytosol. S-(2,2-Dichloro-1-Hydroxy)Ethyl-Glutathione 2,2-Dichloroacetaldehyde-Lyase (Glutathione-Forming) (EC 2.5.1.18), encoded by rso:RSc0992.
- Benzo[a]pyrene-4,5-oxide + GSH <-> 4,5-Dihydro-4-hydroxy-5-S-glutathionyl-benzo[a]pyrene in the cytosol. 4,5-Dihydro-4-Hydroxy-5-S-Glutathionyl-Benzo[A]Pyrene Glutathione-Lyase (Epoxide-Forming) (EC 2.5.1.18), encoded by rso:RSc0992.
- 2-Bromoacetaldehyde + GSH <-> HBr + S-(Formylmethyl)glutathione + H+ in the cytosol. 2-Bromoacetaldehyde:Glutathione S-(Formylmethyl)Transferase (EC 2.5.1.18), encoded by rso:RSc0992.
- 1,2-Dibromoethane + GSH <-> Glutathione episulfonium ion + H+ + 2 HBr in the cytosol. 1,2-Dibromoethane:Glutathione Ethylenetransferase (EC 2.5.1.18), encoded by rso:RSc0992.
- GSH + (1S,2R)-Naphthalene epoxide <-> (1R)-Glutathionyl-(2R)-hydroxy-1,2-dihydronaphthalene in the cytosol. (1R)-Glutathionyl-(2R)-Hydroxy-1,2-Dihydronaphthalene Glutathione-Lyase (Epoxide-Forming) (EC 2.5.1.18), encoded by rso:RSc0992.
- Bromobenzene-3,4-oxide + GSH <-> 3,4-Dihydro-3-hydroxy-4-S-glutathionyl bromobenzene in the cytosol. 3,4-Dihydro-3-Hydroxy-4-S-Glutathionyl Bromobenzene Glutathione-Lyase (Epoxide-Forming) (EC 2.5.1.18), encoded by rso:RSc0992.
- GSH + 1-Nitronaphthalene-5,6-oxide <-> 1-Nitro-5-glutathionyl-6-hydroxy-5,6-dihydronaphthalene in the cytosol. 1-Nitro-5-Glutathionyl-6-Hydroxy-5,6-Dihydronaphthalene Glutathione-Lyase (Epoxide-Forming) (EC 2.5.1.18), encoded by rso:RSc0992.
- (1R,2S)-Naphthalene epoxide + GSH <-> (1R)-Hydroxy-(2R)-glutathionyl-1,2-dihydronaphthalene in the cytosol. (1R)-Hydroxy-(2R)-Glutathionyl-1,2-Dihydronaphthalene Glutathione-Lyase (Epoxide-Forming) (EC 2.5.1.18), encoded by rso:RSc0992.
- GSH + 1-Nitronaphthalene-7,8-oxide <-> 1-Nitro-7-glutathionyl-8-hydroxy-7,8-dihydronaphthalene in the cytosol. 1-Nitro-7-Glutathionyl-8-Hydroxy-7,8-Dihydronaphthalene Glutathione-Lyase (Epoxide-Forming) (EC 2.5.1.18), encoded by rso:RSc0992.

Genes: msal:DSM43276_04508, toy:FO059_07865, dpc:A6048_13960, bpe:BP0777, nog:GKE62_13780, msm:MSMEG_6616, rpb:RPB_1148, esi:Exig_1536, mthn:4412656_03991, rso:RSc0992